One subsystem of GCF_964246075.1 (pascalaldo/bigg_models_data), a genome-scale metabolic model of an organism or community that the file does not name: 9 reactions and 15 genes.
The model file names no subsystems; reactions are grouped by the subsystem or pathway that their identifiers have in BiGG, VMH, KEGG or MetaCyc, so a group may be only a fragment of its pathway.

1. Alanine racemase, EC 5.1.1.1
   L-Alanine <-> D-Alanine  (cytosol)
   Genes: CLOINNGCF_964246075_09235 or CLOINNGCF_964246075_10375 or CLOINNGCF_964246075_16035
   Rhea 20249, 20250; KEGG R00401; MetaNetX MNXR95693

2. L-alanine transaminase, EC 2.6.1.2
   2-Oxoglutarate + L-Alanine <-> L-Glutamate + Pyruvate  (cytosol)
   Genes: CLOINNGCF_964246075_07845 or CLOINNGCF_964246075_13725
   Rhea 19453, 19454; KEGG R00258; MetaNetX MNXR95698

3. Aspartate transaminase, EC 2.6.1.1
   2-Oxoglutarate + L-Aspartate <-> L-Glutamate + Oxaloacetate  (cytosol)
   Genes: CLOINNGCF_964246075_06270 or CLOINNGCF_964246075_09060
   Rhea 21824, 21825; KEGG R00355; MetaNetX MNXR96079

4. E L-alanine-alpha-keto acid aminotransferase, EC 2.6.1.12
   L-Alanine + Oxaloacetate <-> L-Aspartate + Pyruvate  (cytosol)
   Genes: CLOINNGCF_964246075_11350
   KEGG R00400; MetaNetX MNXR96100

5. Asparagine synthase (glutamine-hydrolysing), EC 6.3.5.4
   L-Aspartate + ATP + L-Glutamine + H2O -> AMP + L-Asparagine + L-Glutamate + H+ + Diphosphate  (cytosol)
   Genes: CLOINNGCF_964246075_05145 or CLOINNGCF_964246075_05880 or CLOINNGCF_964246075_07105
   Rhea 12228, 12229; KEGG R00578; MetaNetX MNXR96059

6. L-asparaginase, EC 3.5.1.1, 3.5.1.38, 3.5.5.4
   L-Asparagine + H2O -> L-Aspartate + Ammonium  (cytosol)
   Genes: CLOINNGCF_964246075_05145 or CLOINNGCF_964246075_08530
   Rhea 21016, 21017; KEGG R00485; MetaNetX MNXR96056

7. Asparagine synthetase, EC 6.3.1.1, 6.3.5.4
   L-Aspartate + ATP + Ammonium -> AMP + L-Asparagine + H+ + Diphosphate  (cytosol)
   Genes: CLOINNGCF_964246075_19105
   Rhea 11372, 11373; KEGG R00483; MetaNetX MNXR96060

8. Aspartate racemase, EC 5.1.1.13
   D-Aspartate <-> L-Aspartate  (cytosol)
   Genes: CLOINNGCF_964246075_17400
   Rhea 14973, 14974; KEGG R00491; MetaNetX MNXR96097

9. L-aspartase, EC 4.3.1.1
   L-Aspartate -> Fumarate + Ammonium  (cytosol)
   Genes: CLOINNGCF_964246075_05935
   Rhea 16601, 16602; KEGG R00490; MetaNetX MNXR96099

Subsystem: Alanine and Aspartate Metabolism